One subsystem of SRR9222262.asm1 (Gibbons-Lab/2021_microbiome_course_data), a genome-scale metabolic model of an organism or community that the file does not name: 21 reactions and 7 genes.
The model file names no subsystems; reactions are grouped by the subsystem or pathway that their identifiers have in BiGG, VMH, KEGG or MetaCyc, so a group may be only a fragment of its pathway.

- DATP + Uridine → DADP + H+ + UMP in the cytosol. DATP:uridine 5'-phosphotransferase (EC 2.7.1.48), encoded by k141_67_218.
- DCMP + H2O + H+ → DUMP + Ammonium in the cytosol. DCMP deaminase (EC 3.5.4.12), encoded by k141_14_69.
- DGTP + Uridine → DGDP + H+ + UMP in the cytosol. DGTP:uridine 5'-phosphotransferase (EC 2.7.1.48), encoded by k141_67_218.
- 5,6-dihydrouracil + H2O → N-Carbamoyl-beta-alanine + H+ in the cytosol. Dihydropyrimidinase (EC 3.5.2.2), encoded by k141_78_107.
- N-Carbamoyl-beta-alanine + H2O + 2 H+ → Beta-Alanine + CO2 + Ammonium in the cytosol. Beta-ureidopropionase (EC 3.5.1.6), encoded by k141_74_173.
- DTTP + Uridine → DTDP + H+ + UMP in the cytosol. DTTP:uridine 5'-phosphotransferase (EC 2.7.1.48), encoded by k141_67_218.
- Cytosine + Alpha-D-Ribose 1-phosphate ⇌ Cytidine + Phosphate in the cytosol. Pyrimidine-nucleoside phosphorylase (cytosine) (EC 2.4.2.2), no gene assigned.
- Cytidine + DATP → CMP + DADP + H+ in the cytosol. DATP:cytidine 5'-phosphotransferase (EC 2.7.1.48), encoded by k141_67_218.
- Cytidine + DCTP → CMP + DCDP + H+ in the cytosol. DCTP:cytidine 5'-phosphotransferase (EC 2.7.1.48), encoded by k141_67_218.
- Cytidine + DGTP → CMP + DGDP + H+ in the cytosol. DGTP:cytidine 5'-phosphotransferase (EC 2.7.1.48), encoded by k141_67_218.
- Cytidine + DTTP → CMP + DTDP + H+ in the cytosol. DTTP:cytidine 5'-phosphotransferase (EC 2.7.1.48), encoded by k141_67_218.
- Cytidine + DUTP ⇌ CMP + DUDP + H+ in the cytosol. DUTP:cytidine 5'-phosphotransferase (EC 2.7.1.48), encoded by k141_67_218.
- Cytidine + ITP → CMP + H+ + IDP in the cytosol. ITP:cytidine 5'-phosphotransferase (EC 2.7.1.48), encoded by k141_67_218 or k141_74_482.
- H+ + IDP + Phosphoenolpyruvate → ITP + Pyruvate in the cytosol. Pyruvate kinase(5) (EC 2.7.1.40), encoded by k141_24_12.
- ITP + Uridine → H+ + IDP + UMP in the cytosol. Uridine kinase (ITP:Uridine) (EC 2.7.1.48), encoded by k141_67_218 or k141_74_482.
- Cytidine + UTP → CMP + H+ + UDP in the cytosol. UTP:cytidine 5'-phosphotransferase (EC 2.7.1.48), encoded by k141_67_218.
- CTP + Reduced FMN → DCTP + FMN C17H19N4O9P + H2O in the cytosol. RNTR3_2, encoded by k141_53_191.
- DCTP + Uridine → DCDP + H+ + UMP in the cytosol. DCTP:uridine 5'-phosphotransferase (EC 2.7.1.48), encoded by k141_67_218.
- Reduced FMN + UTP → DUTP + FMN C17H19N4O9P + H2O in the cytosol. RNTR4_2, encoded by k141_53_191.
- DUTP + Uridine → DUDP + H+ + UMP in the cytosol. DUTP:uridine 5'-phosphotransferase (EC 2.7.1.48), encoded by k141_67_218.
- Uridine + UTP → H+ + UDP + UMP in the cytosol. UTP:uridine 5'-phosphotransferase (EC 2.7.1.48), encoded by k141_67_218.

Genes: k141_74_173, k141_67_218, k141_14_69, k141_78_107, k141_74_482, k141_24_12, k141_53_191

Subsystem: Pyrimidine metabolism